The Consensus Genome-Scale Metabolic Model of Yeast (hongzhonglu/digital_cell_course): C5-branched dibasic acid metabolism
Organism: Saccharomyces cerevisiae S288C
3 reactions and 2 genes.

1. itaconate-CoA ligase (ADP-forming) (r_0668), EC 6.2.1.5
   ATP + CoA + itaconate ⇌ ADP + itaconyl-CoA + phosphate  (mitochondrion)
   Genes: LSC2 [YGR244C] and LSC1 [YOR142W]
   Evidence: PMID 9874242

2. spontaneous cis-aconitate(3-) to trans-aconitate (r_1008)
   cis-aconitate ⇌ trans-aconitate  (mitochondrion)
   Evidence: PMID 11329290

3. spontaneous cis-aconitate(3-) to trans-aconitate (r_1009)
   cis-aconitate ⇌ trans-aconitate  (cytoplasm)
   Evidence: PMID 11329290